Exchange and demand reactions in Olsenella uli DSM 7084
Subsystem of . (ModelSEED/MicrobiomeNotebooks), a genome-scale metabolic model of Olsenella uli DSM 7084. It holds 79 reactions.

Boundary reactions, extracellular, both ways: D-Mannose; Phosphate; Formate; Gly-Cys; H2; Fe-enterochlin; Riboflavin; D-Lactate; Cu2+; Taurine; Sulfate; Ethanol; L-Leucine; O2; Ala-Ala; PPi; K+; D-Glucose; Melibiose; Spermidine; GLUM; L-Lactate; Sulfoacetate; L-Arginine; Fe2+; L-Tryptophan; fe3; Mn2+; Maltose; Pyruvate; (R)-1,2-Propanediol; Pb; L-Glutamine; Cd2+; butanesulfonate; L-Ascorbate; L-Isoleucine; 2-keto-3-deoxygluconate; Sucrose; Enterobactin; Zn2+; Salicin; L-Cysteine; n-Butanol; N-Acetyl-D-glucosamine; hexanesulfonate; Hg2+; L-Valine; methanesulfonate; Cl-; Acetate; CO2; H2S; Ornithine; L-Cysteate; Ni2+; Thiamin; Putrescine; Isethionate; Dulcose; H+; Cys-Gly; Ursin; Methanol; H2S2O3; D-Fructose; Na+; Acetaldehyde; MOPS; TRHL; H2O; Sulfite; ethanesulfonate; NH3; D-Mannitol; Tetrathionate; Co2+.
Boundary reactions, cytosol, leaves the system: Biomass; glycogen(n-1).